De Novo Triacylglycerol Biosynthesis TG(14:1(9Z)/20:4(8Z,11Z,14Z,17Z)/18:3(9Z,12Z,15Z)) (SMP0154369)

Organism: Bos taurus
Category: Metabolite Pathway / Metabolic
Propagated by homology from SMP0021114

Summary
A triglyceride (TG, triacylglycerol, TAG, or triacylglyceride) is an ester derived from glycerol and three fatty acids. Triglycerides are the main constituents of body fat in humans and other animals, as well as vegetable fat. They are also present in the blood to enable the bidirectional transference of adipose fat and blood glucose from the liver, and are a major component of human skin oils. (Wikipedia) De novo biosynthesis of triglycerides is also known as the phosphatidic acid pathway, and it is mainly associated with the liver and adipose tissue. All membrane-localized enzymes are coloured dark green in the image. First, dihydroxyacetone phosphate (or glycerone phosphate) from glycolysis is used by the cytosolic enzyme glycerol-3-phosphate dehydrogenase [NAD(+)] to synthesize sn-glycerol 3-phosphate. Second, the mitochondrial outer membrane enzyme glycerol-3-phosphate acyltransferase esterifies an acyl-group to the sn-1 position of sn-glycerol 3-phosphate to form 1-acyl-sn-glycerol 3-phosphate (lysophosphatidic acid or LPA). The next three steps are localized to the endoplasmic reticulum membrane. The enzyme 1-acyl-sn-glycerol-3-phosphate acyltransferase converts LPA into phosphatidic acid (1,2-diacyl-sn-glycerol 3-phosphate) by esterifying an acyl-group to the sn-2 position of the glycerol backbone. Next, magnesium-dependent phosphatidate phosphatase catalyzes the conversion of phosphatidic acid into diacylglycerol. Last, the enzyme diacylglycerol O-acyltransferase synthesizes triacylglycerol from diacylglycerol and a fatty acyl-CoA.

Proteins
Glycerol-3-phosphate dehydrogenase [NAD(+)], cytoplasmic (GPD1, Q5EA88)

Metabolites
Coenzyme A; DG(14:1(9Z)/20:4(8Z,11Z,14Z,17Z)/0:0); Dihydroxyacetone phosphate; Eicosatetraenoyl-CoA; Glycerol 3-phosphate; Hydrogen Ion; LysoPA(14:1(9Z)/0:0); Myristoleoyl-CoA; NAD; NADH; PA(14:1(9Z)/20:4(8Z,11Z,14Z,17Z)); Phosphate; TG(14:1(9Z)/20:4(8Z,11Z,14Z,17Z)/18:3(9Z,12Z,15Z)); Water; α-Linolenoyl-CoA

Reactions among these elements
1. Dihydroxyacetone phosphate + NADH => Glycerol 3-phosphate + NAD; catalysed by Glycerol-3-phosphate dehydrogenase [NAD(+)], cytoplasmic (GPD1)
2. Myristoleoyl-CoA + Glycerol 3-phosphate => Coenzyme A + LysoPA(14:1(9Z)/0:0); catalysed by Glycerol-3-phosphate acyltransferase (GNPAT)
3. LysoPA(14:1(9Z)/0:0) + Eicosatetraenoyl-CoA => Coenzyme A + PA(14:1(9Z)/20:4(8Z,11Z,14Z,17Z)); catalysed by 1-Acyl-sn-glycerol-3-phosphate acyltransferase (AGPAT1)
4. PA(14:1(9Z)/20:4(8Z,11Z,14Z,17Z)) + Water => DG(14:1(9Z)/20:4(8Z,11Z,14Z,17Z)/0:0) + Phosphate; catalysed by Phosphatidate phosphatase
5. DG(14:1(9Z)/20:4(8Z,11Z,14Z,17Z)/0:0) + α-Linolenoyl-CoA => TG(14:1(9Z)/20:4(8Z,11Z,14Z,17Z)/18:3(9Z,12Z,15Z)) + Coenzyme A; catalysed by Diacylglycerol O-acyltransferase

References
PMID 16305752, PMID 16276094, PMID 11860120, PMID 19393038, PMID 11827942, PMID 12077321